One subsystem of Model Exported from COBRA Toolbox (emilpaulitz/PCM), a genome-scale metabolic model of an organism or community that the file does not name: 5 reactions and 2 genes.

1. glycerol:NAD+ oxidoreductase, EC 1.1.1.21, 1.1.1.72
   NAD+ + Glycerol -> NADH + H+, proton + D-Glyceraldehyde  (chloroplast)
   Rhea 30027, 30028; KEGG R01036; MetaNetX MNXR95709
   Note: Evidence and GPR from Uniprot or BRENDA

2. UDP-sulfoquinovose synthase, EC 3.13.1.1
   UDP-Glucose + H+, proton + Sulfite -> H2O, water + UDP-6-sulfoquinovose  (chloroplast)
   Genes: ATTanz_1_4G40140
   Rhea 13197, 13198; KEGG R05775; MetaNetX MNXR190084

3. D-glyceraldehyde:NAD+ oxidoreductase, EC 1.2.1.3
   H2O, water + NAD+ + D-Glyceraldehyde -> NADH + 2 H+, proton + Glycerate  (chloroplast)
   Genes: At4g34240
   Rhea 30783, 30784; KEGG R01752; MetaNetX MNXR100310
   Note: Imported from aragem model, gpr from Uniprot

4. ATP:glycerol 3-phosphotransferase, EC 2.7.1.30
   Adenosine 5-triphosphate + Glycerol <-> Adenosine 5-diphosphate + H+, proton + sn-Glycerol 3-phosphate  (chloroplast)
   Rhea 21644, 21645; KEGG R00847; MetaNetX MNXR100348
   Note: Evidence and GPR from Uniprot or BRENDA

5. glycerol:NADP+ oxidoreductase, EC 1.1.1.2, 1.1.1.21, 1.1.1.372, 1.1.1.72
   NADP+ + Glycerol -> NADPH + H+, proton + D-Glyceraldehyde  (chloroplast)
   Rhea 23592, 23593; KEGG R01041; MetaNetX MNXR95711
   Note: Evidence and GPR from Uniprot or BRENDA

Subsystem: glycerolipid metabolism